Reactions with no subsystem in an organism or community that the file does not name (part 5 of 11)
Subsystem of Results_SteadyCom_auxotrophy_ammonia_depletion (Riemer1818/cattlelyst_models_2021), a genome-scale metabolic model of an organism or community that the file does not name. It holds 2026 reactions and 1396 genes.

800. Nitrogen NAD oxidoreductase N2O forming (Prxn11937[c0])
   H plus + NADH + Nitrous oxide → H2O + NAD + N2  (cytosol)
   Genes: fig|266.10.peg.3467 Closed in the default model.

801. nitrogen:ferricytochrome-c oxidoreductase (N2O-forming) (Prxn39362[c0])
   H plus + Nitrous oxide + 2 Cytochrome c2 plus → H2O + 2 Cytochrome c3 plus + N2  (cytosol)

802. Lactate ferricytochrome c 2 oxidoreductase (Prxn00146[c0])
   2 Cytochrome c3 plus + D Lactate ⇌ 2 H plus + Pyruvate + 2 Cytochrome c2 plus  (cytosol)
   Genes: fig|266.10.peg.3771

803. S 2 Methyl 3 oxopropanoyl CoA pyruvate carboxyltransferase (Prxn00678[c0])
   Pyruvate + D methylmalonyl CoA ⇌ Oxaloacetate + Propionyl CoA  (cytosol)
   Genes: fig|266.10.peg.2326

804. ATP oxaloacetate carboxy lyase transphosphorylatingphosphoenolpyruvate forming (Prxn00247[c0])
   ATP + Oxaloacetate → ADP + CO2 + Phosphoenolpyruvate  (cytosol)
   Genes: fig|266.10.peg.3693

805. ITP oxaloacetate carboxy lyase adding ITP phosphoenolpyruvate forming (Prxn00519[c0])
   Oxaloacetate + ITP ⇌ CO2 + Phosphoenolpyruvate + IDP  (cytosol)
   Genes: fig|266.10.peg.2036

806. phosphoenolpyruvate D arabinose 5 phosphate C 1 carboxyvinyltransferase phosphate hydrolysing 2 carboxy 2 oxoethyl forming (Prxn02331[c0])
   H2O + Phosphoenolpyruvate + D Arabinose5 phosphate → Phosphate + 3 Deoxy D manno octulosonate8 phosphate  (cytosol)
   Genes: fig|266.10.peg.3085

807. 3 Deoxy D manno octulosonate 8 phosphate 8 phosphohydrolase (Prxn02404[c0])
   H2O + 3 Deoxy D manno octulosonate8 phosphate → Phosphate + KDO  (cytosol)
   Genes: unknown gene

808. CTP 3 deoxy D manno octulosonate cytidylyltransferase (Prxn02405[c0])
   CTP + KDO → PPi + H plus + CMP KDO  (cytosol)
   Genes: fig|266.10.peg.5078 or fig|266.10.peg.3778 or fig|266.10.peg.2071

809. ATP 2 3 2 3 tetrakis3 hydroxytetradecanoyl D glucosaminyl beta D 1 6 glucosaminyl alpha phosphate 4 O phosphotransferase (Prxn03181[c0])
   ATP + Lipid A disaccharide ⇌ H plus + ADP + Lipid IVA  (cytosol)
   Genes: fig|266.10.peg.4570

810. dihydrolipoylprotein NAD plus oxidoreductase (Prxn06493[c0])
   NAD + Dihydrolipolprotein ⇌ H plus + NADH + Lipoylprotein  (cytosol)
   Genes: fig|266.10.peg.4158 or (fig|266.10.peg.5126 and fig|266.10.peg.5125) or (unknown gene and fig|266.10.peg.5126 and unknown gene)

811. CDP diacylglycerol synthetase n C14 1 (Prxn08308[c0])
   CTP + 1 2 ditetradec 7 enoyl sn glycerol 3 phosphate ⇌ PPi + H plus + CDP 1 2 ditetradec 7 enoylglycerol  (cytosol)
   Genes: fig|266.10.peg.3778 or fig|266.10.peg.2071

812. Lysophospholipase L2 2 acylglycerophosphotidate n C18 1 (Prxn08823[c0])
   H2O + 2 octadec 11 enoyl sn glycerol 3 phosphate ⇌ 2 H plus + Glycerol 3 phosphate + octadecenoate  (cytosol)
   Genes: fig|266.10.peg.1517

813. 6 methyl trans oct 2 enoyl ACP NAD plus oxidoreductase A specific (Prxn05434[c0])
   H plus + NADH + 6 methyl trans oct 2 enoyl ACP → NAD + 6 methyl octanoyl ACP  (cytosol)
   Genes: fig|266.10.peg.3950 or fig|266.10.peg.813

814. 6 methyl octanoyl ACP malonyl acyl carrier protein C acyltransferase decarboxylating (Prxn05367[c0])
   Malonyl acyl carrierprotein + 6 methyl octanoyl ACP → CO2 + ACP + 8 methyl 3 oxo decanoyl ACP  (cytosol)
   Genes: fig|266.10.peg.1486 and fig|266.10.peg.3747

815. 2 methylpropionyl CoA acyl carrier protein transferase (Prxn05408[c0])
   ACP + Isobutyryl CoA ⇌ H plus + CoA + isobutyryl ACP  (cytosol)
   Genes: fig|266.10.peg.1579

816. adenosine 3 5 phosphate 5 nucleotidohydrolase (Prxn00140[c0])
   H2O + cAMP ⇌ H plus + AMP  (cytosol)
   Genes: fig|266.10.peg.5159

817. R07890 (Prxn07680[c0])
   NAD + 3 Hydroxy OPC8 CoA ⇌ H plus + NADH + 3 Oxo OPC8 CoA  (cytosol)
   Genes: fig|266.10.peg.1267 or fig|266.10.peg.4599 or fig|266.10.peg.661 or fig|266.10.peg.3712 or fig|266.10.peg.2924 or fig|266.10.peg.3751

818. 3 fluorocatechol oxygen 1 2 oxidoreductase (Prxn07902[c0])
   O2 + 3 Fluorocatechol ⇌ 2 H plus + 2 Fluoro cis cis muconate  (cytosol)
   Genes: fig|266.10.peg.366

819. biotin carboxyl carrier protein carbon dioxide ligase ADP forming (Prxn06672[c0])
   ATP + H2CO3 + Holo carboxylase ⇌ H plus + ADP + Phosphate + Carboxybiotin carboxyl carrier protein  (cytosol)
   Genes: unknown gene and fig|266.10.peg.3123 and unknown gene and fig|266.10.peg.3124

820. CTP ethanolamine phosphate cytidylyltransferase (Prxn02961[c0])
   CTP + Ciliatine ⇌ PPi + H plus + CMPciliatine  (cytosol)
   Genes: fig|266.10.peg.3894 or fig|266.10.peg.3170

821. R05593 (Prxn03872[c0])
   H2O + 6 Oxo 2 hydroxycyclohexane 1 carboxyl CoA ⇌ H plus + 3 Hydroxypimelyl CoA  (cytosol)
   Genes: fig|266.10.peg.2615

822. ATP shikimate 3 phosphotransferase (Prxn01739[c0])
   ATP + Shikimate ⇌ H plus + ADP + 3 phosphoshikimate  (cytosol)
   Genes: fig|266.10.peg.3134

823. ATP adenylylsulfate 3 phosphotransferase (Prxn00361[c0])
   ATP + APS ⇌ H plus + ADP + 3 phosphoadenylylsulfate  (cytosol)
   Genes: fig|266.10.peg.3549

824. adenosine 3 5 bisphosphate sulfite oxidized thioredoxin oxidoreductase 3 phosphoadenosine 5 phosphosulfate forming (Prxn05239[c0])
   trdrd + 3 phosphoadenylylsulfate → H plus + trdox + Sulfite + Adenosine 3 5 bisphosphate  (cytosol)
   Genes: fig|266.10.peg.4202 and unknown gene

825. Adenosine 3 5 bisphosphate 3 phosphohydrolase (Prxn00137[c0])
   H2O + Adenosine 3 5 bisphosphate → Phosphate + AMP  (cytosol)
   Genes: fig|266.10.peg.5079

826. CoA apo acyl carrier protein pantetheinephosphotransferase (Prxn06023[c0])
   CoA + apo ACP ⇌ ACP + Adenosine 3 5 bisphosphate  (cytosol)
   Genes: fig|266.10.peg.1200

827. Acyl carrier protein acetyltransferase (Prxn05458[c0])
   H plus + CoA + hexadecanoyl acp ⇌ ACP + Palmitoyl CoA  (cytosol)
   Genes: fig|266.10.peg.1579

828. Palmitoyl CoA retinol O acyltransferase (Prxn01701[c0])
   Palmitoyl CoA + Retinol ⇌ CoA + Retinol palmitate  (cytosol)
   Genes: fig|266.10.peg.3408 or fig|266.10.peg.1156 or fig|266.10.peg.901 or fig|266.10.peg.189

829. retinyl palmitate palmitohydrolase (Prxn01702[c0])
   H2O + Retinol palmitate ⇌ H plus + Palmitate + Retinol  (cytosol)
   Genes: fig|266.10.peg.2512

830. R07603 (Prxn07434[c0])
   H plus + TPP + 3MOP ⇌ CO2 + 2 Methyl 1 hydroxybutyl TPP  (cytosol)
   Genes: (fig|266.10.peg.3868 or fig|266.10.peg.4760) and (fig|266.10.peg.3868 or fig|266.10.peg.4761)

831. R07604 (Prxn07435[c0])
   Lipoamide + 2 Methyl 1 hydroxybutyl TPP ⇌ TPP + S 2 Methylbutanoyl dihydrolipoamide E  (cytosol)
   Genes: (fig|266.10.peg.4760 or fig|266.10.peg.3868) and (fig|266.10.peg.3868 or fig|266.10.peg.4761)

832. R07600 (Prxn07431[c0])
   Lipoamide + 2 Methyl 1 hydroxypropyl TPP ⇌ TPP + S 2 Methylpropionyl dihydrolipoamide  (cytosol)
   Genes: (fig|266.10.peg.4760 or fig|266.10.peg.3868) and (fig|266.10.peg.3868 or fig|266.10.peg.4761)

833. R03270 (Prxn02342[c0])
   Lipoamide + 2 Hydroxyethyl ThPP ⇌ TPP + S Acetyldihydrolipoamide  (cytosol)
   Genes: fig|266.10.peg.1963 and fig|266.10.peg.1962

834. R03316 (Prxn02376[c0])
   Lipoamide + 3 Carboxy 1 hydroxypropyl ThPP ⇌ TPP + S Succinyldihydrolipoamide  (cytosol)
   Genes: fig|266.10.peg.1186

835. R07602 (Prxn07433[c0])
   Lipoamide + 3 Methyl 1 hydroxybutyl TPP ⇌ TPP + S 3 Methylbutanoyl dihydrolipoamide E  (cytosol)
   Genes: (fig|266.10.peg.4761 or fig|266.10.peg.3868) and (fig|266.10.peg.4760 or fig|266.10.peg.3868)

836. ATP thiamine diphosphotransferase (Prxn00440[c0])
   ATP + Thiamin ⇌ H plus + TPP + AMP  (cytosol)
   Genes: fig|266.10.peg.4152

837. pyruvate thiamin diphosphate acetaldehydetransferase decarboxylating (Prxn00011[c0])
   H plus + TPP + Pyruvate → CO2 + 2 Hydroxyethyl ThPP  (cytosol)
   Genes: (fig|266.10.peg.4944 and fig|266.10.peg.4943) or (fig|266.10.peg.1962 and fig|266.10.peg.1963) or fig|266.10.peg.2836

838. 2 Acetolactate pyruvate lyase carboxylating (Prxn02185[c0])
   TPP + ALCTT ⇌ Pyruvate + 2 Hydroxyethyl ThPP  (cytosol)
   Genes: (fig|266.10.peg.4944 and fig|266.10.peg.4943) or fig|266.10.peg.2836

839. ATP pyruvate 2 O phosphotransferase (Prxn00148[c0])
   ATP + Pyruvate ⇌ H plus + ADP + Phosphoenolpyruvate  (cytosol)
   Genes: fig|266.10.peg.5055

840. phosphoenolpyruvate N acetyl D mannosamine C 1 carboxyvinyltransferase phosphate hydrolysing 2 carboxy 2 oxoethyl forming (Prxn01316[c0])
   H2O + Phosphoenolpyruvate + N Acetyl D mannosamine → Phosphate + Neu5Ac  (cytosol)
   Genes: fig|266.10.peg.27

841. ATP pyruvate phosphate phosphotransferase (Prxn00151[c0])
   ATP + Phosphate + Pyruvate ⇌ PPi + 2 H plus + AMP + Phosphoenolpyruvate  (cytosol)
   Genes: fig|266.10.peg.1200

842. 2 phospho D glycerate hydro lyase phosphoenolpyruvate forming (Prxn00459[c0])
   2 Phospho D glycerate ⇌ H2O + Phosphoenolpyruvate  (cytosol)
   Genes: fig|266.10.peg.1060 or fig|266.10.peg.2144 or fig|266.10.peg.1646 or fig|266.10.peg.4047 or fig|266.10.peg.4015

843. Phosphoenolpyruvate UDP N acetyl D glucosamine 1 carboxyvinyl transferase (Prxn00461[c0])
   UDP N acetylglucosamine + Phosphoenolpyruvate ⇌ Phosphate + UDP N acetylglucosamine enolpyruvate  (cytosol)
   Genes: fig|266.10.peg.1382

844. UDP N acetylmuramate NADP plus oxidoreductase (Prxn02285[c0])
   NADP + UDP MurNAc ⇌ H plus + NADPH + UDP N acetylglucosamine enolpyruvate  (cytosol)
   Genes: fig|266.10.peg.3649

845. ATP D glucuronate 1 phosphotransferase (Prxn01076[c0])
   ATP + Glucuronate ⇌ H plus + ADP + 1 Phospho alpha D glucuronate  (cytosol)
   Genes: fig|266.10.peg.4930 or fig|266.10.peg.937

846. NIRBD RXNc (Prxn00568[c0])
   5 H plus + 3 NADH + Nitrite → 2 H2O + 3 NAD + NH3  (cytosol)
   Genes: fig|266.10.peg.3607 and unknown gene and fig|266.10.peg.3608

847. NADH 4 nitroquinoline N oxide oxidoreductase (Prxn02951[c0])
   2 H plus + 2 NADH + 4 Nitroquinoline 1 oxide ⇌ H2O + 2 NAD + 4 Hydroxyaminoquinoline N oxide  (cytosol)
   Genes: fig|266.10.peg.3467

848. NADPH 4 nitroquinoline N oxide oxidoreductase (Prxn02952[c0])
   2 H plus + 2 NADPH + 4 Nitroquinoline 1 oxide ⇌ H2O + 2 NADP + 4 Hydroxyaminoquinoline N oxide  (cytosol)
   Genes: fig|266.10.peg.3467

849. adenosylcobyric acid R 1 aminopropan 2 yl phosphate ligase (Prxn04384[c0])
   ATP + R 1 Aminopropan 2 yl phosphate + Adenosylcobyric acid ⇌ H plus + ADP + Phosphate + Adenosyl cobinamide phosphate  (cytosol)
   Genes: fig|266.10.peg.3208

850. hexanoyl acyl carrier protein malonyl acyl carrier protein C acyltransferase decarboxylating (Prxn05350[c0])
   H plus + Malonyl acyl carrierprotein + Hexanoyl ACP → CO2 + ACP + 3 oxooctanoyl acp  (cytosol)
   Genes: (fig|266.10.peg.3747 and fig|266.10.peg.1486) or fig|266.10.peg.3951 or fig|266.10.peg.1058

851. 14 methyl hexa decanoyl ACP acyl carrier protein transferase (Prxn05452[c0])
   2 H plus + CoA + 14 methyl hexa decanoyl ACP ⇌ ACP + fa12coa  (cytosol)
   Genes: fig|266.10.peg.1579

852. anteisoheptadecanoyl glycerol 3 phosphate O acyltransferase (Prxn10206[c0])
   Glycerol 3 phosphate + fa12coa → CoA + 1 anteisoheptadecanoyl sn glycerol 3 phosphate  (cytosol)
   Genes: unknown gene

853. anteisoheptadecanoyl 1 acylglycerol 3 phosphate O acyltransferase (Prxn10215[c0])
   fa12coa + 1 anteisoheptadecanoyl sn glycerol 3 phosphate → H plus + CoA + 1 2 dianteisoheptadecanoyl sn glycerol 3 phosphate  (cytosol)
   Genes: unknown gene

854. Phosphatidylserine decarboxylase n C14 0 (Prxn09198[c0])
   2 H plus + phosphatidylserine ditetradecanoyl ⇌ CO2 + phosphatidylethanolamine ditetradecanoyl  (cytosol)
   Genes: fig|266.10.peg.4828

855. Lysophospholipase L2 2 acylglycerophosphoethanolamine n C12 0 (Prxn08838[c0])
   H2O + 2 Acyl sn glycero 3 phosphoethanolamine dodecanoyl ⇌ H plus + Glycerophosphoethanolamine + ddca  (cytosol)
   Genes: fig|266.10.peg.1517

856. ATP D glyceraldehyde 3 phosphotransferase (Prxn00780[c0])
   ATP + D Glyceraldehyde ⇌ H plus + ADP + Glyceraldehyde3 phosphate  (cytosol)
   Genes: fig|266.10.peg.4383

857. ATP R glycerate 3 phosphotransferase (Prxn01102[c0])
   ATP + Glycerate ⇌ H plus + ADP + 3 Phosphoglycerate  (cytosol)
   Genes: fig|266.10.peg.4969 or fig|266.10.peg.4383 or fig|266.10.peg.3613 or fig|266.10.peg.1803

858. 12 methyl trans tetra dec 2 enoyl ACP NAD plus oxidoreductase A specific (Prxn05437[c0])
   H plus + NADH + 12 methyl trans tetra dec 2 enoyl ACP → NAD + 12 methyl tetra decanoyl ACP  (cytosol)
   Genes: fig|266.10.peg.813 or fig|266.10.peg.3950

859. 12 methyl tetra decanoyl ACP acyl carrier protein transferase (Prxn05451[c0])
   2 H plus + CoA + 12 methyl tetra decanoyl ACP ⇌ ACP + fa4coa  (cytosol)
   Genes: fig|266.10.peg.1579

860. Malonyl CoA acyl carrier protein S malonyltransferase (Prxn05465[c0])
   H plus + ACP + Malonyl CoA ⇌ CoA + Malonyl acyl carrierprotein  (cytosol)
   Genes: fig|266.10.peg.1579

861. 13 methyl tetra decanoyl ACP malonyl acyl carrier protein C acyltransferase decarboxylating (Prxn05404[c0])
   Malonyl acyl carrierprotein + 13 methyl tetra decanoyl ACP → CO2 + ACP + 15 methyl 3 oxo hexa decanoyl ACP  (cytosol)
   Genes: fig|266.10.peg.3747 and fig|266.10.peg.1486

862. R08157 (Prxn08438[c0])
   H2O + Octanoyl ACP ⇌ H plus + ACP + octanoate  (cytosol)
   Genes: fig|266.10.peg.2615

863. D glyceraldehyde 3 phosphate NAD plus oxidoreductase phosphorylating (Prxn00781[c0])
   Phosphate + NAD + Glyceraldehyde3 phosphate ⇌ H plus + NADH + 1 3 Bisphospho D glycerate  (cytosol)
   Genes: fig|266.10.peg.3622 or fig|266.10.peg.4009

864. R04661 (Prxn03185[c0])
   CMP N acetylneuraminate + GD1a ⇌ H plus + CMP + GT1b  (cytosol)
   Genes: fig|266.10.peg.1348

865. Phosphatidylserine decarboxylase n C18 0 (Prxn09202[c0])
   2 H plus + phosphatidylserine dioctadecanoyl ⇌ CO2 + phosphatidylethanolamine dioctadecanoyl  (cytosol)
   Genes: fig|266.10.peg.4828

866. S 3 Hydroxybutanoyl CoA NAD plus oxidoreductase (Prxn01451[c0])
   NAD + S 3 Hydroxybutyryl CoA ⇌ H plus + NADH + Acetoacetyl CoA  (cytosol)
   Genes: (fig|266.10.peg.3712 and (fig|266.10.peg.1267 or fig|266.10.peg.3751 or fig|266.10.peg.3712 or fig|266.10.peg.661 or fig|266.10.peg.2924 or fig|266.10.peg.4599)) or fig|266.10.peg.1267 or fig|266.10.peg.4599 or fig|266.10.peg.2924 or fig|266.10.peg.3712 or fig|266.10.peg.661 or fig|266.10.peg.3751

867. R03790 (Prxn02687[c0])
   NAD + R Mandelate ⇌ H plus + NADH + Benzoylformate  (cytosol)
   Genes: fig|266.10.peg.2539

868. ATP AMP phosphotransferase (Prxn00097[c0])
   H plus + ATP + AMP ⇌ 2 ADP  (cytosol)
   Genes: fig|266.10.peg.734

869. R07406 (Prxn05116[c0])
   H plus + 2 Amino 3 oxo 4 phosphonooxybutyrate → CO2 + 3 Amino 2 oxopropyl phosphate  (cytosol)
   Genes: fig|266.10.peg.853

870. pyridoxine 5 phosphate synthase (Prxn04070[c0])
   1 deoxy D xylulose5 phosphate + 3 Amino 2 oxopropyl phosphate → H plus + Phosphate + 2 H2O + Pyridoxine phosphate  (cytosol)
   Genes: fig|266.10.peg.1324

871. Dodecanoyl acyl carrier protein malonyl CoA C acyltransferasedecarboxylating oxoacyl and enoyl reducing (Prxn05324[c0])
   2 H plus + NADH + 2E Dodecenoyl acp → NAD + Dodecanoyl ACP  (cytosol)
   Genes: fig|266.10.peg.813 or fig|266.10.peg.3950

872. dodecanoyl acyl carrier protein malonyl acyl carrier protein C acyltransferase decarboxylating (Prxn05345[c0])
   Malonyl acyl carrierprotein + Dodecanoyl ACP → CO2 + ACP + 3 oxotetradecanoyl acp  (cytosol)
   Genes: (fig|266.10.peg.1486 and fig|266.10.peg.3747) or fig|266.10.peg.3951 or fig|266.10.peg.1058

873. 12 methyl tridecanoyl ACP acyl carrier protein transferase (Prxn05455[c0])
   2 H plus + CoA + 12 methyl tridecanoyl ACP ⇌ ACP + fa1coa  (cytosol)
   Genes: fig|266.10.peg.1579

874. acetyl CoA acyl carrier protein S acetyltransferase (Prxn05349[c0])
   Acetyl CoA + ACP ⇌ CoA + Acetyl ACP  (cytosol)
   Genes: fig|266.10.peg.1486 and fig|266.10.peg.3747

875. Acyl acyl carrier protein malonyl acyl carrier protein C acyltransferase decarboxylating (Prxn05347[c0])
   Malonyl acyl carrierprotein + Acetyl ACP → CO2 + ACP + Acetoacetyl ACP  (cytosol)
   Genes: (fig|266.10.peg.3747 and fig|266.10.peg.1486) or fig|266.10.peg.3951 or fig|266.10.peg.1058

876. R08158 (Prxn08433[c0])
   H2O + Decanoyl ACP ⇌ H plus + ACP + Decanoate  (cytosol)
   Genes: fig|266.10.peg.2615

877. ATP cobIyrinic acid a c diamide Cobeta adenosyltransferase (Prxn03535[c0])
   H plus + ATP + CobIyrinate diamide ⇌ Triphosphate + Adenosyl cobyrinate diamide  (cytosol)
   Genes: fig|266.10.peg.2353

878. ATP cobinamide Cobeta adenosyltransferase (Prxn05029[c0])
   H plus + ATP + Cobinamide ⇌ Triphosphate + Adenosyl cobinamide  (cytosol)
   Genes: fig|266.10.peg.2353

879. adenylate kinase Inorganic triphosphate (Prxn10052[c0])
   AMP + Triphosphate ⇌ PPi + ADP  (cytosol)
   Genes: fig|266.10.peg.734

880. R05221 (Prxn03536[c0])
   ATP + Adenosyl cobinamide ⇌ H plus + ADP + Adenosyl cobinamide phosphate  (cytosol)
   Genes: fig|266.10.peg.1680

881. N D 1 carboxyethyl beta alanine NAD plus oxidoreductase beta alanine forming (Prxn00655[c0])
   H2O + NAD + beta Alanopine ⇌ H plus + Pyruvate + NADH + beta Alanine  (cytosol)
   Genes: fig|266.10.peg.2171

882. S Lactate NAD plus oxidoreductase (Prxn00499[c0])
   NAD + L Lactate ⇌ H plus + Pyruvate + NADH  (cytosol)
   Genes: fig|266.10.peg.1044 or fig|266.10.peg.4847 or fig|266.10.peg.685 or fig|266.10.peg.702 or fig|266.10.peg.702 or fig|266.10.peg.685 or fig|266.10.peg.4847 or fig|266.10.peg.1044

883. 2S 3R 3 hydroxybutane 1 2 3 tricarboxylate pyruvate lyase succinate forming (Prxn00289[c0])
   Methylisocitrate ⇌ Pyruvate + Succinate  (cytosol)
   Genes: fig|266.10.peg.1895 or fig|266.10.peg.5172

884. 2 dehydro 3 deoxy D gluconate 6 phosphate D glyceraldehyde 3 phosphate lyase (Prxn03884[c0])
   2 Keto 3 deoxy 6 phosphogluconate ⇌ Pyruvate + Glyceraldehyde3 phosphate  (cytosol)
   Genes: fig|266.10.peg.3096 and fig|266.10.peg.3096

885. pyruvaldehyde NAD plus oxidoreductase (Prxn00149[c0])
   H2O + NAD + 2 Oxopropanal ⇌ 2 H plus + Pyruvate + NADH  (cytosol)
   Genes: fig|266.10.peg.4014 or fig|266.10.peg.4858 or fig|266.10.peg.250 or fig|266.10.peg.4652 or fig|266.10.peg.3570

886. D Alanine 2 oxoglutarate aminotransferase (Prxn00849[c0])
   2 Oxoglutarate + D Alanine ⇌ Pyruvate + D Glutamate  (cytosol)
   Genes: fig|266.10.peg.4448 or fig|266.10.peg.751

887. 1D 1 Guanidino 3 amino 1 3 dideoxy scyllo inositol pyruvate aminotransferase (Prxn02502[c0])
   Pyruvate + 1D 1 Guanidino 3 amino 1 3 dideoxy scyllo inositol ⇌ L Alanine + 1D 1 Guanidino 1 deoxy 3 dehydro scyllo inositol  (cytosol)
   Genes: fig|266.10.peg.2152

888. RXN0 6977c (Prxn12641[c0])
   H2O + L alanylglycine ⇌ Glycine + L Alanine  (cytosol)
   Genes: fig|266.10.peg.3290 or fig|266.10.peg.5311 or fig|266.10.peg.1175 or fig|266.10.peg.3520 or fig|266.10.peg.858 or fig|266.10.peg.2137 or fig|266.10.peg.2468

889. Gly Phe aminopeptidase (Prxn12846[c0])
   H2O + Gly Phe ⇌ Glycine + L Phenylalanine  (cytosol)
   Genes: fig|266.10.peg.1175 or fig|266.10.peg.5311 or fig|266.10.peg.3290 or fig|266.10.peg.3520 or fig|266.10.peg.858 or fig|266.10.peg.2137 or fig|266.10.peg.2468

890. 5 10 Methylenetetrahydrofolate glycine hydroxymethyltransferase (Prxn00692[c0])
   Glycine + H2O + 5 10 Methylenetetrahydrofolate ⇌ L Serine + Tetrahydrofolate  (cytosol)
   Genes: fig|266.10.peg.4420

891. isohexadecanoyl CDPdiacylglycerol serine O phosphatidyltransferase (Prxn10231[c0])
   L Serine + CDP 1 2 diisohexadecanoylglycerol → 2 H plus + CMP + Diisohexadecanoylphosphatidylserine  (cytosol)
   Genes: fig|266.10.peg.4829

892. ATP D fructose 1 phosphate 6 phosphotransferase (Prxn01492[c0])
   ATP + D fructose 1 phosphate ⇌ H plus + ADP + D fructose 1 6 bisphosphate  (cytosol)
   Genes: unknown gene and fig|266.10.peg.838

893. Lysophospholipase L1 2 acylglycerophosphotidate n C18 1 periplasm (Prxn08802[c0])
   H2O + 1 octadec 11 enoyl sn glycerol 3 phosphate ⇌ 2 H plus + Glycerol 3 phosphate + octadecenoate  (cytosol)
   Genes: fig|266.10.peg.1517

894. Homogentisate oxygen 1 2 oxidoreductase decyclizing (Prxn01825[c0])
   O2 + Homogentisate ⇌ H plus + 4 Maleylacetoacetate  (cytosol)
   Genes: fig|266.10.peg.869 or fig|266.10.peg.387 or fig|266.10.peg.4427

895. reduced riboflavin NAD plus oxidoreductase (Prxn08521[c0])
   2 H plus + NADH + Riboflavin ⇌ NAD + Reduced riboflavin  (cytosol)
   Genes: fig|266.10.peg.102 or fig|266.10.peg.3275 or fig|266.10.peg.2264 or fig|266.10.peg.4615

896. Lysophospholipase L1 2 acylglycerophosphoethanolamine n C18 1 periplasm (Prxn08809[c0])
   H2O + L 2 Lysophosphatidylethanolamine ⇌ H plus + Glycerophosphoethanolamine + octadecenoate  (cytosol)
   Genes: fig|266.10.peg.1517

897. 1 Deoxy D xylulose 5 phosphate isomeroreductase (Prxn03958[c0])
   NADP + 2 C methyl D erythritol4 phosphate ⇌ H plus + NADPH + 1 deoxy D xylulose5 phosphate  (cytosol)
   Genes: fig|266.10.peg.2072

898. 3S citryl CoA oxaloacetate lyase acetyl CoA forming (Prxn00259[c0])
   3S Citryl CoA ⇌ H plus + Acetyl CoA + Oxaloacetate  (cytosol)
   Genes: fig|266.10.peg.3590

899. acetyl CoA L glutamate N acetyltransferase (Prxn00192[c0])
   Acetyl CoA + L Glutamate → H plus + CoA + N Acetyl L glutamate  (cytosol)
   Genes: fig|266.10.peg.2283

900. malonyl CoA 4 coumaroyl CoA malonyltransferase cyclizing reducing (Prxn07219[c0])
   4 H plus + NADPH + 3 Malonyl CoA + 4 Coumaroyl CoA ⇌ H2O + 4 CoA + 3 CO2 + NADP + Isoliquiritigenin  (cytosol)
   Genes: fig|266.10.peg.4707 or fig|266.10.peg.3393

901. NAD dependent threonine 4 phosphate dehydrogenase (Prxn03951[c0])
   NAD + 4 Phosphonooxy threonine ⇌ H plus + NADH + 2 Amino 3 oxo 4 phosphonooxybutyrate  (cytosol)
   Genes: fig|266.10.peg.853 or fig|266.10.peg.853

902. R08086 (Prxn07875[c0])
   H2O + NAD + Geranial ⇌ 2 H plus + NADH + Geranic acid  (cytosol)
   Genes: fig|266.10.peg.2539

903. R08188 (Prxn11723[c0])
   H2O + Nervonoyl CoA ⇌ 2 H plus + CoA + Nervonic acid  (cytosol)
   Genes: fig|266.10.peg.2615

904. NAD kinase dTTP (Prxn10060[c0])
   NAD + TTP ⇌ H plus + NADP + dTDP  (cytosol)
   Genes: fig|266.10.peg.4418

905. 2S 3S 3 hydroxy 2 methylbutanoyl CoA NAD plus oxidoreductase (Prxn02933[c0])
   NAD + 2 methyl 3 hydroxy butyryl CoA ⇌ H plus + NADH + 2 Methylacetoacetyl CoA  (cytosol)
   Genes: (fig|266.10.peg.3712 and (fig|266.10.peg.4599 or fig|266.10.peg.3712 or fig|266.10.peg.661 or fig|266.10.peg.2924 or fig|266.10.peg.3751 or fig|266.10.peg.1267)) or fig|266.10.peg.2924 or fig|266.10.peg.3712 or fig|266.10.peg.661 or fig|266.10.peg.3751 or fig|266.10.peg.4599 or fig|266.10.peg.1267

906. R03158 (Prxn02261[c0])
   2 H plus + CoA + Hydracrylic acid ⇌ H2O + 3 Hydroxypropanoyl CoA  (cytosol)
   Genes: fig|266.10.peg.3639

907. R03157 (Prxn02260[c0])
   ADP + Phosphate + 3 Hydroxypropanoyl CoA ⇌ H plus + ATP + CoA + Hydracrylic acid  (cytosol)
   Genes: fig|266.10.peg.3639

908. L Citrulline N5 carbamoyldihydrolase (Prxn00465[c0])
   2 H plus + H2O + Citrulline ⇌ CO2 + NH3 + Ornithine  (cytosol)
   Genes: fig|266.10.peg.866

909. N2 Acetyl L ornithine L glutamate N acetyltransferase (Prxn01636[c0])
   L Glutamate + N Acetylornithine ⇌ N Acetyl L glutamate + Ornithine  (cytosol)
   Genes: fig|266.10.peg.2283

910. L ornithine ammonia lyase cyclizing L proline forming (Prxn00471[c0])
   Ornithine ⇌ NH3 + L Proline  (cytosol)
   Genes: fig|266.10.peg.3523 or fig|266.10.peg.1989

911. L Proline NADP plus 5 oxidoreductase (Prxn00931[c0])
   NADP + L Proline ⇌ 2 H plus + NADPH + 1 Pyrroline 5 carboxylate  (cytosol)
   Genes: fig|266.10.peg.382 or fig|266.10.peg.4647 or fig|266.10.peg.4972

912. sn Glycerol 3 phosphate NADP plus 2 oxidoreductase (Prxn00612[c0])
   NADP + Glycerol 3 phosphate ⇌ H plus + NADPH + Glycerone phosphate  (cytosol)
   Genes: fig|266.10.peg.2726 or fig|266.10.peg.2726

913. Lysophospholipase L2 2 acylglycerophosphoethanolamine n C16 0 (Prxn08841[c0])
   H2O + 2 Acyl sn glycero 3 phosphoethanolamine n C16 0 ⇌ H plus + Glycerophosphoethanolamine + Palmitate  (cytosol)
   Genes: fig|266.10.peg.1517

914. L Histidinol NAD plus oxidoreductase (Prxn02159[c0])
   NAD + L Histidinol ⇌ H plus + NADH + L Histidinal  (cytosol)
   Genes: fig|266.10.peg.1384 or fig|266.10.peg.1384

915. ATP D ribulose 5 phosphate 1 phosphotransferase (Prxn01111[c0])
   ATP + D Ribulose5 phosphate ⇌ H plus + ADP + D Ribulose 1 5 bisphosphate  (cytosol)
   Genes: fig|266.10.peg.4052

916. isotetradecanoyl phosphatidate cytidylyltransferase (Prxn10222[c0])
   CTP + 1 2 diisotetradecanoyl sn glycerol 3 phosphate ⇌ PPi + H plus + CDP 1 2 diisotetradecanoylglycerol  (cytosol)
   Genes: fig|266.10.peg.3778 or fig|266.10.peg.2071

917. Lysophospholipase L1 2 acylglycerophosphoglycerol n C16 1 periplasm (Prxn08814[c0])
   H2O + 1 Acyl sn glycero 3 phosphoglycerol hexadec 9 enoyl ⇌ H plus + hexadecenoate + Glycerophosphoglycerol  (cytosol)
   Genes: fig|266.10.peg.1517

918. Lysophospholipase L2 2 acylglycerophosphoglycerol n C12 0 (Prxn08845[c0])
   H2O + 2 Acyl sn glycero 3 phosphoglycerol dodecanoyl ⇌ H plus + ddca + Glycerophosphoglycerol  (cytosol)
   Genes: fig|266.10.peg.1517

919. anhydrotetracycline NADPH oxygen oxidoreductase 6 hydroxylating (Prxn02851[c0])
   H plus + NADPH + O2 + Anhydrotetracycline ⇌ H2O + NADP + 12 Dehydrotetracycline  (cytosol)
   Genes: fig|266.10.peg.660

920. serine phosphoethanolamine ethanolaminephosphohydrolase (Prxn02026[c0])
   H2O + Serine phosphoethanolamine ⇌ H plus + L Serine + Phosphoethanolamine  (cytosol)
   Genes: fig|266.10.peg.5159

921. L serine ammonia lyase (Prxn00165[c0])
   L Serine → Pyruvate + NH3  (cytosol)
   Genes: fig|266.10.peg.980 and fig|266.10.peg.980

922. pyruvate pyruvate acetaldehydetransferase decarboxylating (Prxn00003[c0])
   CO2 + ALCTT ⇌ H plus + 2 Pyruvate  (cytosol)
   Genes: fig|266.10.peg.2836

923. L Valine pyruvate aminotransferase (Prxn00904[c0])
   Pyruvate + L Valine ⇌ 3 Methyl 2 oxobutanoate + L Alanine  (cytosol)
   Genes: fig|266.10.peg.1530

924. methionyl aminopeptidase (Prxn12644[c0])
   H2O + ala L Thr L ⇌ L Alanine + L Threonine  (cytosol)
   Genes: fig|266.10.peg.1175 or fig|266.10.peg.5311 or fig|266.10.peg.3290 or fig|266.10.peg.3520 or fig|266.10.peg.858 or fig|266.10.peg.2137 or fig|266.10.peg.2468

925. RXN0 6976c (Prxn12639[c0])
   H2O + Ala Gln ⇌ L Alanine + L Glutamine  (cytosol)
   Genes: fig|266.10.peg.5311 or fig|266.10.peg.3290 or fig|266.10.peg.1175 or fig|266.10.peg.3520 or fig|266.10.peg.858 or fig|266.10.peg.2137 or fig|266.10.peg.2468

926. methionyl aminopeptidase (Prxn12640[c0])
   H2O + ala L glu L ⇌ L Glutamate + L Alanine  (cytosol)
   Genes: fig|266.10.peg.3290 or fig|266.10.peg.5311 or fig|266.10.peg.1175 or fig|266.10.peg.3520 or fig|266.10.peg.858 or fig|266.10.peg.2137 or fig|266.10.peg.2468

927. 10 Formyltetrahydrofolate L glutamate ligase ADP forming (Prxn01210[c0])
   ATP + L Glutamate + 10 Formyltetrahydrofolate → H plus + ADP + Phosphate + 10 Formyl THF L glutamate  (cytosol)
   Genes: fig|266.10.peg.1166 and fig|266.10.peg.1166

928. Lysophospholipase L1 2 acylglycerophosphotidate n C16 0 periplasm (Prxn08799[c0])
   H2O + 1 hexadecanoyl sn glycerol 3 phosphate ⇌ 2 H plus + Glycerol 3 phosphate + Palmitate  (cytosol)
   Genes: fig|266.10.peg.1517

929. choloyl CoA hydrolase (Prxn05049[c0])
   H2O + Choloyl CoA ⇌ 2 H plus + CoA + Cholate  (cytosol)
   Genes: fig|266.10.peg.3639

930. Sphingomyelin cholinephosphohydrolase (Prxn01844[c0])
   H2O + Sphingomyelin ⇌ H plus + Ceramide + Phosphocholine  (cytosol)
   Genes: fig|266.10.peg.1537

931. limonene NADPH oxygen oxidoreductase 6 hydroxylating (Prxn04135[c0])
   H plus + NADPH + O2 + plus Limonene ⇌ H2O + NADP + plus trans Carveol  (cytosol)
   Genes: fig|266.10.peg.2349

932. formamidopyrimidine nucleoside triphosphate amidohydrolase (Prxn03419[c0])
   H2O + Formamidopyrimidine nucleoside triphosphate ⇌ H plus + Formate + 2 5 Diaminopyrimidine nucleoside triphosphate  (cytosol)
   Genes: fig|266.10.peg.2242 or fig|266.10.peg.3677

933. N N Dimethylformamide amidohydrolase (Prxn01817[c0])
   H2O + DMF ⇌ Formate + CH32NH  (cytosol)
   Genes: fig|266.10.peg.3416 or fig|266.10.peg.298

934. Formate dihydrofolate ligase ADP forming (Prxn01604[c0])
   ATP + Formate + Dihydrofolate ⇌ ADP + Phosphate + 10 Formyldihydrofolate  (cytosol)
   Genes: fig|266.10.peg.927

935. N Formyl L glutamate amidohydrolase (Prxn00375[c0])
   H2O + N Formyl L glutamate ⇌ L Glutamate + Formate  (cytosol)
   Genes: fig|266.10.peg.2652 or fig|266.10.peg.4262

936. 5 Glutamyl peptide amino acid 5 glutamyltransferase (Prxn02791[c0])
   L Glutamate + L 3 Cyanoalanine ⇌ H2O + gamma Glutamyl beta cyanoalanine  (cytosol)
   Genes: fig|266.10.peg.4206

937. L glutamate tRNAGlu ligase AMP forming (Prxn06937[c0])
   ATP + L Glutamate + tRNA Glu → PPi + H plus + AMP + L Glutamyl tRNA Glu  (cytosol)
   Genes: fig|266.10.peg.2805

938. Biuret amidohydrolase (Prxn03848[c0])
   H plus + H2O + Biuret ⇌ CO2 + Urea + NH3  (cytosol)
   Genes: fig|266.10.peg.4191 or fig|266.10.peg.4193 or fig|266.10.peg.4192

939. 4 Guanidinobutanoate amidinohydrolase (Prxn01462[c0])
   H2O + 4 Guanidinobutanoate ⇌ Urea + GABA  (cytosol)
   Genes: fig|266.10.peg.4011

940. 1 4 diguanidinobutane amidinohydrolase (Prxn01031[c0])
   Urea + Agmatine ⇌ H2O + 1 4 Diguanidinobutane  (cytosol)
   Genes: fig|266.10.peg.1612 or fig|266.10.peg.4465 or fig|266.10.peg.3905 or fig|266.10.peg.4097

941. Urea amidohydrolase (Prxn00101[c0])
   2 H plus + H2O + Urea → CO2 + 2 NH3  (cytosol)
   Genes: (fig|266.10.peg.137 and fig|266.10.peg.134 and fig|266.10.peg.135) or (fig|266.10.peg.138 and fig|266.10.peg.131 and fig|266.10.peg.133 and fig|266.10.peg.132)

942. 4 aminobutanoate 2 oxoglutarate aminotransferase (Prxn01204[c0])
   2 Oxoglutarate + GABA ⇌ L Glutamate + 4 Oxobutanoate  (cytosol)
   Genes: fig|266.10.peg.3567 or fig|266.10.peg.5118

943. L Isoleucine 2 oxoglutarate aminotransferase (Prxn01575[c0])
   2 Oxoglutarate + L Isoleucine ⇌ L Glutamate + 3MOP  (cytosol)
   Genes: fig|266.10.peg.1781 or fig|266.10.peg.2278

944. S 1 pyrroline 5 carboxylate NAD plus oxidoreductase (Prxn00503[c0])
   2 H2O + NAD + 1 Pyrroline 5 carboxylate ⇌ H plus + L Glutamate + NADH  (cytosol)
   Genes: fig|266.10.peg.4395

945. R05225 (Prxn03540[c0])
   4 ATP + 4 H2O + Adenosyl cobyrinate diamide + 4 L Glutamine ⇌ 4 H plus + 4 ADP + 4 Phosphate + 4 L Glutamate + Adenosylcobyric acid  (cytosol)
   Genes: fig|266.10.peg.2809

946. L 2 aminoadipate 2 oxoglutarate aminotransferase (Prxn01423[c0])
   2 Oxoglutarate + L 2 Aminoadipate ⇌ L Glutamate + 2 Oxoadipate  (cytosol)
   Genes: fig|266.10.peg.2152

947. 5 Formyltetrahydrofolate L glutamate N formiminotransferase (Prxn02283[c0])
   L Glutamate + 5 Formyltetrahydrofolate ⇌ H plus + N Formyl L glutamate + Tetrahydrofolate  (cytosol)
   Genes: fig|266.10.peg.4188

948. 8 methyl trans dec 2 enoyl ACP NAD plus oxidoreductase A specific (Prxn05435[c0])
   H plus + NADH + 8 methyl trans dec 2 enoyl ACP → NAD + 8 methyl decanoyl ACP  (cytosol)
   Genes: fig|266.10.peg.3950 or fig|266.10.peg.813

949. 8 methyl decanoyl ACP malonyl acyl carrier protein C acyltransferase decarboxylating (Prxn05371[c0])
   Malonyl acyl carrierprotein + 8 methyl decanoyl ACP → CO2 + ACP + 10 methyl 3 oxo dodecanoyl ACP  (cytosol)
   Genes: fig|266.10.peg.3747 and fig|266.10.peg.1486

950. 14 methyl pentadecanoyl ACP acyl carrier protein transferase (Prxn05456[c0])
   2 H plus + CoA + 14 methyl pentadecanoyl ACP ⇌ fa6coa + ACP  (cytosol)
   Genes: fig|266.10.peg.1579

951. 3 methylbutanoyl CoA acyl carrier protein transferase (Prxn05383[c0])
   ACP + Isovaleryl CoA ⇌ H plus + CoA + isovaleryl ACP  (cytosol)
   Genes: fig|266.10.peg.1579

952. 3beta Hydroxyandrost 5 en 17 one 3 sulfate sulfohydrolase (Prxn02444[c0])
   H2O + Dehydroepiandrosterone sulfate ⇌ H plus + Sulfate + DHA  (cytosol)
   Genes: fig|266.10.peg.5065

953. ATP sulfate adenylyltransferase (Prxn00379[c0])
   ATP + Sulfate ⇌ PPi + APS  (cytosol)
   Genes: fig|266.10.peg.3548 or fig|266.10.peg.3549 or fig|266.10.peg.190 or fig|266.10.peg.32

954. AMP sulfite thioredoxin disulfide oxidoreductaseadenosine 5 phosphosulfate forming (Prxn05256[c0])
   APS + trdrd → H plus + AMP + trdox + Sulfite  (cytosol)
   Genes: fig|266.10.peg.4202 and unknown gene

955. Glycerate NAD plus oxidoreductase (Prxn01280[c0])
   NAD + Glycerate ⇌ H plus + NADH + Tartronate semialdehyde  (cytosol)
   Genes: fig|266.10.peg.2078 or fig|266.10.peg.2078

956. 14 methyl trans pentadec 2 enoyl ACP NAD plus oxidoreductase A specific (Prxn05450[c0])
   H plus + NADH + 14 methyl trans pentadec 2 enoyl ACP → NAD + 14 methyl pentadecanoyl ACP  (cytosol)
   Genes: fig|266.10.peg.3950 or fig|266.10.peg.813

957. 13 methyl trans tetra dec 2 enoyl ACP NAD plus oxidoreductase A specific (Prxn05443[c0])
   H plus + NADH + 13 methyl trans tetra dec 2 enoyl ACP → NAD + 13 methyl tetra decanoyl ACP  (cytosol)
   Genes: fig|266.10.peg.813 or fig|266.10.peg.3950

958. Lysophospholipase L2 2 acylglycerophosphotidate n C18 0 (Prxn08822[c0])
   H2O + 2 octadecanoyl sn glycerol 3 phosphate ⇌ 2 H plus + Glycerol 3 phosphate + ocdca  (cytosol)
   Genes: fig|266.10.peg.1517

959. 2 5 Dihydro 5 oxofuran 2 acetate lyase decyclizing (Prxn02782[c0])
   Muconolactone ⇌ H plus + cis cis Muconate  (cytosol)
   Genes: fig|266.10.peg.364

960. S dihydroorotate amidohydrolase (Prxn01465[c0])
   H2O + S Dihydroorotate ⇌ H plus + N Carbamoyl L aspartate  (cytosol)
   Genes: fig|266.10.peg.2327 or fig|266.10.peg.3625 or fig|266.10.peg.4260

961. L Homoserine NAD plus oxidoreductase (Prxn01301[c0])
   NAD + L Homoserine ⇌ H plus + NADH + L Aspartate4 semialdehyde  (cytosol)
   Genes: fig|266.10.peg.2848 or fig|266.10.peg.4486 or fig|266.10.peg.2848 or fig|266.10.peg.4486

962. L Aspartate 4 semialdehyde NADP plus oxidoreductase phosphorylating (Prxn01643[c0])
   H plus + NADPH + 4 Phospho L aspartate → Phosphate + NADP + L Aspartate4 semialdehyde  (cytosol)
   Genes: fig|266.10.peg.2539 or fig|266.10.peg.2539

963. L homoserine NADP plus oxidoreductase (Prxn01302[c0])
   NADP + L Homoserine ⇌ H plus + NADPH + L Aspartate4 semialdehyde  (cytosol)
   Genes: fig|266.10.peg.2848 or fig|266.10.peg.4486 or fig|266.10.peg.2848 or fig|266.10.peg.4486

964. R04258 (Prxn02969[c0])
   O2 + 4 Chlorocatechol ⇌ 2 H plus + 3 Chloro cis cis muconate  (cytosol)
   Genes: fig|266.10.peg.366

965. L 3 Aminobutyryl CoA ammonia lyase (Prxn02170[c0])
   L 3 Aminobutyryl CoA ⇌ H plus + NH3 + Crotonyl CoA  (cytosol)
   Genes: fig|266.10.peg.1991

966. S malate NAD plus oxidoreductase (Prxn00248[c0])
   NAD + L Malate ⇌ H plus + NADH + Oxaloacetate  (cytosol)
   Genes: fig|266.10.peg.4103 or fig|266.10.peg.4103

967. GTP oxaloacetate carboxy lyase adding GTPphosphoenolpyruvate forming (Prxn00305[c0])
   Oxaloacetate + GTP → CO2 + Phosphoenolpyruvate + GDP  (cytosol)
   Genes: fig|266.10.peg.2036

968. Phosphoenolpyruvate D erythrose 4 phosphate C 1 carboxyvinyltransferase phosphate hydrolysing 2 carboxy 2 oxoethyl forming (Prxn01332[c0])
   H2O + Phosphoenolpyruvate + D Erythrose4 phosphate → Phosphate + DAHP  (cytosol)
   Genes: fig|266.10.peg.4727 and fig|266.10.peg.2005 and unknown gene

969. 2 Dehydro 3 deoxy D arabino heptonate 7 phosphate phosphate lyase cyclyzing (Prxn02212[c0])
   DAHP → Phosphate + 5 Dehydroquinate  (cytosol)
   Genes: fig|266.10.peg.3135

970. 3 Dehydroquinate hydro lyase (Prxn02213[c0])
   5 Dehydroquinate → H2O + 3 Dehydroshikimate  (cytosol)
   Genes: fig|266.10.peg.2641

971. Shikimate NADP plus 3 oxidoreductase (Prxn01740[c0])
   NADP + Shikimate ⇌ H plus + NADPH + 3 Dehydroshikimate  (cytosol)
   Genes: fig|266.10.peg.2577 or fig|266.10.peg.4859

972. Lysophospholipase L2 2 acylglycerophosphoethanolamine n C18 1 (Prxn08844[c0])
   H2O + 2 Acyl sn glycero 3 phosphoethanolamine octadec 11 enoyl ⇌ H plus + Glycerophosphoethanolamine + octadecenoate  (cytosol)
   Genes: fig|266.10.peg.1517

973. ITP cytidine 5 phosphotransferase (Prxn00707[c0])
   ITP + Cytidine ⇌ H plus + CMP + IDP  (cytosol)
   Genes: fig|266.10.peg.3844

974. R05465 (Prxn03762[c0])
   Glyceraldehyde3 phosphate + L Arginine ⇌ H plus + Phosphate + L N2 2 Carboxyethylarginine  (cytosol)
   Genes: fig|266.10.peg.1382

975. ATP riboflavin 5 phosphotransferase (Prxn00392[c0])
   ATP + Riboflavin ⇌ H plus + ADP + FMN  (cytosol)
   Genes: fig|266.10.peg.2864 and fig|266.10.peg.2864

976. cobIIyrinic acid a c diamide FMN oxidoreductase (Prxn11650[c0])
   2 CobIIyrinate diamide + FMNH2 ⇌ 3 H plus + 2 CobIyrinate diamide + FMN  (cytosol)
   Genes: fig|266.10.peg.2355

977. ATP FMN adenylyltransferase (Prxn00122[c0])
   ATP + FMN → PPi + FAD  (cytosol)
   Genes: fig|266.10.peg.2864 and fig|266.10.peg.2864

978. FMNH2:NAD+ oxidoreductase (Prxn03974[c0])
   H plus + NADH + FMN → H2O + FMNH2  (cytosol)